One subsystem of GCF_020709245.1 (pascalaldo/bigg_models_data), a genome-scale metabolic model of an organism or community that the file does not name: 89 reactions and 82 genes.
The model file names no subsystems; reactions are grouped by the subsystem or pathway that their identifiers have in BiGG, VMH, KEGG or MetaCyc, so a group may be only a fragment of its pathway.

1. Adenylate kinase, EC 2.7.4.3
   AMP + ATP <=> 2 ADP  (cytosol)
   Genes: CLOINNGCF_020709245_20115

2. Adentylate kinase (GTP), EC 2.7.4.10, 2.7.4.4
   AMP + GTP <=> ADP + GDP  (cytosol)
   Genes: CLOINNGCF_020709245_20115

3. Adenylate cyclase, EC 4.6.1.1
   ATP => CAMP + Diphosphate  (cytosol)
   Genes: CLOINNGCF_020709245_02770 or CLOINNGCF_020709245_05730 or CLOINNGCF_020709245_07940

4. 3',5'-cyclic-nucleotide phosphodiesterase, EC 3.1.4.17, 3.1.4.53
   CAMP + H2O => AMP + H+  (cytosol)
   Genes: CLOINNGCF_020709245_09195 or CLOINNGCF_020709245_16740

5. ADPribose diphosphatase, EC 3.6.1.13
   ADPribose + H2O => AMP + 2 H+ + Alpha-D-Ribose 5-phosphate  (cytosol)
   Genes: CLOINNGCF_020709245_05150 or CLOINNGCF_020709245_06095 or CLOINNGCF_020709245_06315

6. ATP amine hydrolysis (spontaneous), EC 3.5.4.17, 3.5.4.18
   ATP + H2O + H+ => ITP + Ammonium  (cytosol)
   Genes: none (spontaneous)

7. Adentylate kinase (ITP)
   AMP + ITP <=> ADP + IDP  (cytosol)
   Genes: CLOINNGCF_020709245_20115

8. Nucleoside triphosphate pyrophosphorylase (itp), EC 3.6.1.-, 3.6.1.8, 3.6.1.9
   H2O + ITP => H+ + IMP + Diphosphate  (cytosol)
   Genes: CLOINNGCF_020709245_07970 or CLOINNGCF_020709245_12500

9. 5'-nucleotidase (IMP), EC 3.1.3.5, 3.1.3.99
   H2O + IMP => Inosine + Phosphate  (cytosol)
   Genes: CLOINNGCF_020709245_18070

10. Inosine hydrolase, EC 3.2.2.1, 3.2.2.2, 3.2.2.8
   H2O + Inosine => Hypoxanthine + D-Ribose  (cytosol)
   Genes: CLOINNGCF_020709245_04475

11. Hypoxanthine dehydrogenase, EC 1.17.1.4
   H2O + Hypoxanthine + NAD+ => H+ + NADH + Xanthine  (cytosol)
   Genes: (CLOINNGCF_020709245_01735 and CLOINNGCF_020709245_01740) or (CLOINNGCF_020709245_01735 and CLOINNGCF_020709245_01740 and CLOINNGCF_020709245_01745)

12. Purine-nucleoside phosphorylase (Xanthosine), EC 2.4.2.-, 2.4.2.1
   Phosphate + Xanthosine <=> Alpha-D-Ribose 1-phosphate + Xanthine  (cytosol)
   Genes: CLOINNGCF_020709245_02170 or CLOINNGCF_020709245_08990

13. Purine-nucleoside phosphorylase (Adenosine), EC 2.4.2.1
   Adenosine + Phosphate <=> Adenine + Alpha-D-Ribose 1-phosphate  (cytosol)
   Genes: CLOINNGCF_020709245_02170 or CLOINNGCF_020709245_04650 or CLOINNGCF_020709245_08990

14. Adenine deaminase, EC 3.5.4.2
   Adenine + H2O + H+ => Hypoxanthine + Ammonium  (cytosol)
   Genes: CLOINNGCF_020709245_09945 or CLOINNGCF_020709245_10725

15. Hypoxanthine phosphoribosyltransferase (Hypoxanthine), EC 2.4.2.8
   Hypoxanthine + 5-Phospho-alpha-D-ribose 1-diphosphate => IMP + Diphosphate  (cytosol)
   Genes: CLOINNGCF_020709245_16315

16. Purine-nucleoside phosphorylase (Inosine), EC 2.4.2.1, 2.4.2.15
   Inosine + Phosphate <=> Hypoxanthine + Alpha-D-Ribose 1-phosphate  (cytosol)
   Genes: CLOINNGCF_020709245_02170 or CLOINNGCF_020709245_08990

17. Purine-nucleoside phosphorylase (Deoxyinosine), EC 2.4.2.1, 2.4.2.4
   Deoxyinosine + Phosphate <=> 2-Deoxy-D-ribose 1-phosphate + Hypoxanthine  (cytosol)
   Genes: CLOINNGCF_020709245_02170 or CLOINNGCF_020709245_08990

18. Deoxyuridine phosphorylase, EC 2.4.2.1, 2.4.2.2, 2.4.2.3, 2.4.2.4
   Deoxyuridine + Phosphate <=> 2-Deoxy-D-ribose 1-phosphate + Uracil  (cytosol)
   Genes: CLOINNGCF_020709245_02170 or CLOINNGCF_020709245_18315

19. Purine-nucleoside phosphorylase (Deoxyadenosine), EC 2.4.2.1
   Deoxyadenosine + Phosphate <=> 2-Deoxy-D-ribose 1-phosphate + Adenine  (cytosol)
   Genes: CLOINNGCF_020709245_02170 or CLOINNGCF_020709245_08990

20. Purine-nucleoside phosphorylase (Deoxyguanosine), EC 2.4.2.1, 2.4.2.4
   Deoxyguanosine + Phosphate <=> 2-Deoxy-D-ribose 1-phosphate + Guanine  (cytosol)
   Genes: CLOINNGCF_020709245_02170 or CLOINNGCF_020709245_08990

21. Thymidine phosphorylase, EC 2.4.2.2, 2.4.2.4
   Phosphate + Thymidine <=> 2-Deoxy-D-ribose 1-phosphate + Thymine  (cytosol)
   Genes: CLOINNGCF_020709245_18315

22. Guanine deaminase, EC 3.5.4.3
   Guanine + H2O + H+ => Ammonium + Xanthine  (cytosol)
   Genes: CLOINNGCF_020709245_14195

23. Xanthine phosphoribosyltransferase, EC 2.4.2.22, 2.4.2.8
   5-Phospho-alpha-D-ribose 1-diphosphate + Xanthine => Diphosphate + Xanthosine 5'-phosphate  (cytosol)
   Genes: CLOINNGCF_020709245_21600

24. Guanine phosphoribosyltransferase, EC 2.4.2.22, 2.4.2.7, 2.4.2.8
   Guanine + 5-Phospho-alpha-D-ribose 1-diphosphate => GMP + Diphosphate  (cytosol)
   Genes: CLOINNGCF_020709245_16315

25. Guanylate kinase (GMP:ATP), EC 2.7.4.8
   ATP + GMP <=> ADP + GDP  (cytosol)
   Genes: CLOINNGCF_020709245_07225

26. Purine-nucleoside phosphorylase (Guanosine), EC 2.4.2.1, 2.4.2.15
   Guanosine + Phosphate <=> Guanine + Alpha-D-Ribose 1-phosphate  (cytosol)
   Genes: CLOINNGCF_020709245_02170 or CLOINNGCF_020709245_08990

27. Pyrimidine-nucleoside phosphorylase (uracil), EC 2.4.2.2, 2.4.2.3
   Phosphate + Uridine <=> Alpha-D-Ribose 1-phosphate + Uracil  (cytosol)
   Genes: CLOINNGCF_020709245_18315 or CLOINNGCF_020709245_21285

28. Uracil phosphoribosyltransferase, EC 2.4.2.9
   5-Phospho-alpha-D-ribose 1-diphosphate + Uracil => Diphosphate + UMP  (cytosol)
   Genes: CLOINNGCF_020709245_00465 or CLOINNGCF_020709245_15590

29. 5'-nucleotidase (UMP), EC 3.1.3.5
   H2O + UMP => Phosphate + Uridine  (cytosol)
   Genes: CLOINNGCF_020709245_02005

30. Uridine kinase  ATPUridine, EC 2.7.1.213, 2.7.1.48
   ATP + Uridine => ADP + H+ + UMP  (cytosol)
   Genes: CLOINNGCF_020709245_04755 or CLOINNGCF_020709245_08035

31. UMP kinase, EC 2.7.4.14, 2.7.4.22, 2.7.4.4
   ATP + UMP <=> ADP + UDP  (cytosol)
   Genes: CLOINNGCF_020709245_17890 or CLOINNGCF_020709245_18525

32. Uridine kinase (GTP:Uridine), EC 2.7.1.48
   GTP + Uridine => GDP + H+ + UMP  (cytosol)
   Genes: CLOINNGCF_020709245_04755 or CLOINNGCF_020709245_08035

33. Adenine phosphoribosyltransferase, EC 2.4.2.7, 2.4.2.8
   Adenine + 5-Phospho-alpha-D-ribose 1-diphosphate => AMP + Diphosphate  (cytosol)
   Genes: CLOINNGCF_020709245_04945

34. Cytidine deaminase, EC 3.5.4.5
   Cytidine + H2O + H+ => Ammonium + Uridine  (cytosol)
   Genes: CLOINNGCF_020709245_17760

35. ATP:cytidine 5'-phosphotransferase, EC 2.7.1.213, 2.7.1.48
   ATP + Cytidine => ADP + CMP + H+  (cytosol)
   Genes: CLOINNGCF_020709245_04755 or CLOINNGCF_020709245_08035

36. Cytidine kinase (GTP), EC 2.7.1.213, 2.7.1.48
   Cytidine + GTP => CMP + GDP + H+  (cytosol)
   Genes: CLOINNGCF_020709245_04755 or CLOINNGCF_020709245_08035

37. Cytidylate kinase (CMP), EC 2.7.4.14, 2.7.4.25
   ATP + CMP <=> ADP + CDP  (cytosol)
   Genes: CLOINNGCF_020709245_17890

38. Nucleoside-diphosphate kinase (ATP:CDP), EC 2.7.4.6
   ATP + CDP <=> ADP + CTP  (cytosol)
   Genes: CLOINNGCF_020709245_06820

39. Nucleoside triphosphate pyrophosphorylase (ctp), EC 3.6.1.65, 3.6.1.8, 3.6.1.9
   CTP + H2O => CMP + H+ + Diphosphate  (cytosol)
   Genes: CLOINNGCF_020709245_01880 or CLOINNGCF_020709245_16750

40. Ribonucleoside triphosphate reductase  CTP, EC 1.17.4.2
   CTP + Reduced thioredoxin => DCTP + H2O + Oxidized thioredoxin  (cytosol)
   Genes: CLOINNGCF_020709245_02870 or CLOINNGCF_020709245_06570 or CLOINNGCF_020709245_18410

41. DCTP deaminase, EC 3.5.4.13
   DCTP + H2O + H+ => DUTP + Ammonium  (cytosol)
   Genes: CLOINNGCF_020709245_02025

42. DUTP diphosphatase, EC 3.6.1.-, 3.6.1.23, 3.6.1.9
   DUTP + H2O => DUMP + H+ + Diphosphate  (cytosol)
   Genes: CLOINNGCF_020709245_12140

43. 5'-nucleotidase (dUMP), EC 3.1.3.5, 3.1.3.89
   DUMP + H2O => Deoxyuridine + Phosphate  (cytosol)
   Genes: CLOINNGCF_020709245_02005

44. Deoxyuridine kinase (ATP:Deoxyuridine), EC 2.7.1.145, 2.7.1.21
   ATP + Deoxyuridine => ADP + DUMP + H+  (cytosol)
   Genes: CLOINNGCF_020709245_00955

45. Uridylate kinase (dUMP), EC 2.7.4.13, 2.7.4.4, 2.7.4.9
   ATP + DUMP <=> ADP + DUDP  (cytosol)
   Genes: CLOINNGCF_020709245_01855 or CLOINNGCF_020709245_17890 or CLOINNGCF_020709245_18525

46. Nucleoside-diphosphate kinase (ATP:dUDP), EC 2.7.4.6
   ATP + DUDP <=> ADP + DUTP  (cytosol)
   Genes: CLOINNGCF_020709245_06820

47. Nucleoside-diphosphate kinase (ATP:dCDP), EC 2.7.4.6
   ATP + DCDP <=> ADP + DCTP  (cytosol)
   Genes: CLOINNGCF_020709245_06820

48. Nucleoside triphosphate pyrophosphorylase (dctp), EC 3.6.1.12, 3.6.1.65, 3.6.1.9
   DCTP + H2O => DCMP + H+ + Diphosphate  (cytosol)
   Genes: CLOINNGCF_020709245_00835 or CLOINNGCF_020709245_01880 or CLOINNGCF_020709245_16750

49. Cytidylate kinase (dCMP), EC 2.7.4.13, 2.7.4.14, 2.7.4.25
   ATP + DCMP <=> ADP + DCDP  (cytosol)
   Genes: CLOINNGCF_020709245_17890

50. Pyruvate kinase(4), EC 2.7.1.40
   CDP + H+ + Phosphoenolpyruvate => CTP + Pyruvate  (cytosol)
   Genes: CLOINNGCF_020709245_07000

51. Ribonucleoside-diphosphate reductase (CDP), EC 1.17.4.1
   CDP + Reduced thioredoxin => DCDP + H2O + Oxidized thioredoxin  (cytosol)
   Genes: CLOINNGCF_020709245_03720 or CLOINNGCF_020709245_06465 or CLOINNGCF_020709245_16145 or CLOINNGCF_020709245_18410 or CLOINNGCF_020709245_20360 or (CLOINNGCF_020709245_03725 and CLOINNGCF_020709245_03730)

52. Deoxycytidine deaminase, EC 3.5.4.5
   Deoxycytidine + H2O + H+ => Deoxyuridine + Ammonium  (cytosol)
   Genes: CLOINNGCF_020709245_02025 or CLOINNGCF_020709245_17760

53. Deoxyguanylate kinase (dGMP:ATP), EC 2.7.4.12, 2.7.4.13, 2.7.4.8
   ATP + DGMP <=> ADP + DGDP  (cytosol)
   Genes: CLOINNGCF_020709245_07225

54. Nucleoside-diphosphate kinase (ATP:dGDP), EC 2.7.4.6
   ATP + DGDP <=> ADP + DGTP  (cytosol)
   Genes: CLOINNGCF_020709245_06820

55. Nucleoside triphosphate tripolyhydrolase, EC 3.1.5.1
   DGTP + H2O => Deoxyguanosine + Inorganic triphosphate  (cytosol)
   Genes: CLOINNGCF_020709245_02565

56. Diguanylate cyclase
   2 GTP => Cyclic diguanosine monophosphate + 2 Diphosphate  (cytosol)
   Genes: CLOINNGCF_020709245_04350 or CLOINNGCF_020709245_05350 or CLOINNGCF_020709245_07465 or CLOINNGCF_020709245_07805 or CLOINNGCF_020709245_07840 or CLOINNGCF_020709245_09190 or CLOINNGCF_020709245_09470 or CLOINNGCF_020709245_12130 or CLOINNGCF_020709245_12400 or CLOINNGCF_020709245_14390 or CLOINNGCF_020709245_15555 or CLOINNGCF_020709245_17315 or CLOINNGCF_020709245_18700 or CLOINNGCF_020709245_19700

57. GTP amine hydrolysis (spontaneous)
   GTP + H2O + H+ => Ammonium + XTP  (cytosol)
   Genes: none (spontaneous)

58. Nucleoside triphosphate pyrophosphorylase (xtp), EC 3.6.1.-, 3.6.1.66
   H2O + XTP => H+ + Diphosphate + Xanthosine 5'-phosphate  (cytosol)
   Genes: CLOINNGCF_020709245_07970 or CLOINNGCF_020709245_12500

59. Guanylate cyclase, EC 4.6.1.1, 4.6.1.2
   GTP => 3',5'-Cyclic GMP + Diphosphate  (cytosol)
   Genes: CLOINNGCF_020709245_00250 or CLOINNGCF_020709245_05350 or CLOINNGCF_020709245_07940 or CLOINNGCF_020709245_09470 or CLOINNGCF_020709245_14390 or CLOINNGCF_020709245_14600

60. 3',5'-cyclic-nucleotide phosphodiesterase, EC 3.1.4.17, 3.1.4.35
   3',5'-Cyclic GMP + H2O => GMP + H+  (cytosol)
   Genes: CLOINNGCF_020709245_06405 or CLOINNGCF_020709245_09190 or CLOINNGCF_020709245_09195 or CLOINNGCF_020709245_09470 or CLOINNGCF_020709245_16740

61. Linear diguanylate phosphodiesterase
   5-Phosphoguanylyl(3->5)guanosine + H2O => 2 GMP + H+  (cytosol)
   Genes: CLOINNGCF_020709245_16515

62. Nucleoside-diphosphate kinase (ATP:GDP), EC 2.7.4.6
   ATP + GDP <=> ADP + GTP  (cytosol)
   Genes: CLOINNGCF_020709245_06820

63. Nucleoside-diphosphate kinase (ATP:UDP), EC 2.7.4.6
   ATP + UDP <=> ADP + UTP  (cytosol)
   Genes: CLOINNGCF_020709245_06820

64. Nucleoside triphosphate pyrophosphorylase (utp), EC 3.6.1.8, 3.6.1.9
   H2O + UTP => H+ + Diphosphate + UMP  (cytosol)
   Genes: CLOINNGCF_020709245_11185

65. Ribonucleoside triphosphate reductase  UTP, EC 1.17.4.2
   Reduced thioredoxin + UTP => DUTP + H2O + Oxidized thioredoxin  (cytosol)
   Genes: CLOINNGCF_020709245_02870 or CLOINNGCF_020709245_06570 or CLOINNGCF_020709245_18410

66. Nicotinate-nucleotide adenylyltransferase, EC 2.7.7.1, 2.7.7.18
   ATP + H+ + Nicotinate D-ribonucleotide <=> Deamino-NAD+ + Diphosphate  (cytosol)
   Genes: CLOINNGCF_020709245_11590

67. 5'-nucleotidase (AMP), EC 3.1.3.5
   AMP + H2O => Adenosine + Phosphate  (cytosol)
   Genes: CLOINNGCF_020709245_18070

68. Adenosine kinase, EC 2.7.1.20, 2.7.1.74
   Adenosine + ATP => ADP + AMP + H+  (cytosol)
   Genes: CLOINNGCF_020709245_20115

69. Nucleoside-triphosphatase (GTP), EC 3.6.1.15, 3.6.1.5, 3.6.5.1, 3.6.5.2, 3.6.5.3, 3.6.5.4, 3.6.5.5, 3.6.5.6
   GTP + H2O => GDP + H+ + Phosphate  (cytosol)
   Genes: CLOINNGCF_020709245_05025 or CLOINNGCF_020709245_12745 or CLOINNGCF_020709245_13805 or CLOINNGCF_020709245_19970 or (CLOINNGCF_020709245_15885 and CLOINNGCF_020709245_19970 and CLOINNGCF_020709245_19975)

70. Pyruvate kinase(2), EC 2.7.1.40
   H+ + Phosphoenolpyruvate + UDP => Pyruvate + UTP  (cytosol)
   Genes: CLOINNGCF_020709245_07000

71. Pyruvate kinase(3), EC 2.7.1.40
   GDP + H+ + Phosphoenolpyruvate => GTP + Pyruvate  (cytosol)
   Genes: CLOINNGCF_020709245_07000

72. Ribonucleoside-diphosphate reductase (ADP), EC 1.17.4.1
   ADP + Reduced thioredoxin => DADP + H2O + Oxidized thioredoxin  (cytosol)
   Genes: CLOINNGCF_020709245_03720 or CLOINNGCF_020709245_06465 or CLOINNGCF_020709245_16145 or CLOINNGCF_020709245_18410 or CLOINNGCF_020709245_20360 or (CLOINNGCF_020709245_03725 and CLOINNGCF_020709245_03730)

73. Deoxyadenylate kinase, EC 2.7.4.11, 2.7.4.13, 2.7.4.3
   ATP + DAMP <=> ADP + DADP  (cytosol)
   Genes: CLOINNGCF_020709245_20115

74. Nucleoside-diphosphate kinase (ATP:dADP), EC 2.7.4.6
   ATP + DADP <=> ADP + DATP  (cytosol)
   Genes: CLOINNGCF_020709245_06820

75. DATP amine hydrolysis (spontaneous)
   DATP + H2O + H+ => DITP(4-) + Ammonium  (cytosol)
   Genes: none (spontaneous)

76. Nucleoside-triphosphatase (dITP)
   DITP(4-) + H2O => DIDP; 2'-deoxyinosine-5'-diphosphate(3-) + H+ + Phosphate  (cytosol)
   Genes: CLOINNGCF_020709245_12500

77. Nucleoside triphosphate pyrophosphorylase (ditp), EC 3.6.1.-, 3.6.1.66
   DITP(4-) + H2O => DIMP C10H12N4O7P + H+ + Diphosphate  (cytosol)
   Genes: CLOINNGCF_020709245_07970 or CLOINNGCF_020709245_12500

78. 5'-nucleotidase (dIMP)
   DIMP C10H12N4O7P + H2O => Deoxyinosine + Phosphate  (cytosol)

79. Nucleoside triphosphate pyrophosphorylase (datp), EC 3.6.1.19, 3.6.1.9
   DATP + H2O => DAMP + H+ + Diphosphate  (cytosol)
   Genes: CLOINNGCF_020709245_00835

80. Ribonucleoside-diphosphate reductase (GDP), EC 1.17.4.1
   GDP + Reduced thioredoxin => DGDP + H2O + Oxidized thioredoxin  (cytosol)
   Genes: CLOINNGCF_020709245_03720 or CLOINNGCF_020709245_06465 or CLOINNGCF_020709245_16145 or CLOINNGCF_020709245_18410 or CLOINNGCF_020709245_20360 or (CLOINNGCF_020709245_03725 and CLOINNGCF_020709245_03730)

81. Ribonucleoside-diphosphate reductase (UDP), EC 1.17.4.1
   Reduced thioredoxin + UDP => DUDP + H2O + Oxidized thioredoxin  (cytosol)
   Genes: CLOINNGCF_020709245_03720 or CLOINNGCF_020709245_06465 or CLOINNGCF_020709245_16145 or CLOINNGCF_020709245_18410 or CLOINNGCF_020709245_20360 or (CLOINNGCF_020709245_03725 and CLOINNGCF_020709245_03730)

82. Ribonucleoside triphosphate reductase  ATP, EC 1.17.4.2
   ATP + Reduced thioredoxin => DATP + H2O + Oxidized thioredoxin  (cytosol)
   Genes: CLOINNGCF_020709245_02870 or CLOINNGCF_020709245_06570 or CLOINNGCF_020709245_18410

83. Ribonucleoside triphosphate reductase  GTP, EC 1.17.4.2
   GTP + Reduced thioredoxin => DGTP + H2O + Oxidized thioredoxin  (cytosol)
   Genes: CLOINNGCF_020709245_02870 or CLOINNGCF_020709245_06570 or CLOINNGCF_020709245_18410

84. Xanthosine hydrolase, EC 3.2.2.1
   H2O + Xanthosine => D-Ribose + Xanthine  (cytosol)
   Genes: CLOINNGCF_020709245_04475

85. DTMP kinase, EC 2.7.4.12, 2.7.4.13, 2.7.4.9
   ATP + DTMP <=> ADP + DTDP  (cytosol)
   Genes: CLOINNGCF_020709245_02830

86. Nucleoside-diphosphate kinase (ATP:dTDP), EC 2.7.4.6
   ATP + DTDP <=> ADP + DTTP  (cytosol)
   Genes: CLOINNGCF_020709245_06820

87. Nucleoside triphosphate pyrophosphorylase (dttp), EC 3.6.1.19, 3.6.1.9
   DTTP + H2O => DTMP + H+ + Diphosphate  (cytosol)
   Genes: CLOINNGCF_020709245_00835 or CLOINNGCF_020709245_11185

88. 5'-nucleotidase (dTMP), EC 3.1.3.35, 3.1.3.5, 3.1.3.89
   DTMP + H2O => Phosphate + Thymidine  (cytosol)
   Genes: CLOINNGCF_020709245_02005

89. Thymidine kinase (ATP:thymidine), EC 2.7.1.145, 2.7.1.21
   ATP + Thymidine => ADP + DTMP + H+  (cytosol)
   Genes: CLOINNGCF_020709245_00955

Genes: CLOINNGCF_020709245_09945, CLOINNGCF_020709245_10725, CLOINNGCF_020709245_20115, CLOINNGCF_020709245_02770, CLOINNGCF_020709245_05730, CLOINNGCF_020709245_07940, CLOINNGCF_020709245_05150, CLOINNGCF_020709245_06095, CLOINNGCF_020709245_06315, CLOINNGCF_020709245_04945, CLOINNGCF_020709245_17760, CLOINNGCF_020709245_04755, CLOINNGCF_020709245_08035, CLOINNGCF_020709245_17890, CLOINNGCF_020709245_02025, CLOINNGCF_020709245_07225, CLOINNGCF_020709245_04350, CLOINNGCF_020709245_05350, CLOINNGCF_020709245_07465, CLOINNGCF_020709245_07805, CLOINNGCF_020709245_07840, CLOINNGCF_020709245_09190, CLOINNGCF_020709245_09470, CLOINNGCF_020709245_12130, CLOINNGCF_020709245_12400, CLOINNGCF_020709245_14390, CLOINNGCF_020709245_15555, CLOINNGCF_020709245_17315, CLOINNGCF_020709245_18700, CLOINNGCF_020709245_19700, CLOINNGCF_020709245_02830, CLOINNGCF_020709245_00955, CLOINNGCF_020709245_02170, CLOINNGCF_020709245_18315, CLOINNGCF_020709245_12140, CLOINNGCF_020709245_00250, CLOINNGCF_020709245_14600, CLOINNGCF_020709245_14195, CLOINNGCF_020709245_16315, CLOINNGCF_020709245_01735, CLOINNGCF_020709245_01740, CLOINNGCF_020709245_01745, CLOINNGCF_020709245_04475, CLOINNGCF_020709245_16515, CLOINNGCF_020709245_06820, CLOINNGCF_020709245_11590, CLOINNGCF_020709245_02005, CLOINNGCF_020709245_18070, CLOINNGCF_020709245_12500, CLOINNGCF_020709245_05025, CLOINNGCF_020709245_12745, CLOINNGCF_020709245_13805, CLOINNGCF_020709245_19970, CLOINNGCF_020709245_15885, CLOINNGCF_020709245_19975, CLOINNGCF_020709245_07970, CLOINNGCF_020709245_00835, CLOINNGCF_020709245_01880, CLOINNGCF_020709245_16750, CLOINNGCF_020709245_11185, CLOINNGCF_020709245_02565, CLOINNGCF_020709245_09195, CLOINNGCF_020709245_16740, CLOINNGCF_020709245_06405, CLOINNGCF_020709245_04650, CLOINNGCF_020709245_08990, CLOINNGCF_020709245_07000, CLOINNGCF_020709245_21285, CLOINNGCF_020709245_03720, CLOINNGCF_020709245_06465, CLOINNGCF_020709245_16145, CLOINNGCF_020709245_18410, CLOINNGCF_020709245_20360, CLOINNGCF_020709245_03725, CLOINNGCF_020709245_03730, CLOINNGCF_020709245_02870, CLOINNGCF_020709245_06570, CLOINNGCF_020709245_18525, CLOINNGCF_020709245_00465, CLOINNGCF_020709245_15590, CLOINNGCF_020709245_01855, CLOINNGCF_020709245_21600

Subsystem: Nucleotide Salvage Pathway